One subsystem of model (segrelab/GEM-atcc27126), a genome-scale metabolic model of an organism or community that the file does not name: 14 reactions and 11 genes.
The model file names no subsystems; reactions are grouped by the subsystem or pathway that their identifiers have in BiGG, VMH, KEGG or MetaCyc, so a group may be only a fragment of its pathway.

1. ATP:pantothenate 4'-phosphotransferase, EC 2.7.1.33
   ATP + PAN -> ADP + H+ + 4-phosphopantothenate  (cytosol)
   Genes: MASE_RS16450

2. (R)-4'-Phosphopantothenate:L-cysteine ligase, EC 6.3.2.5
   CTP + L-Cysteine + 4-phosphopantothenate -> PPi + CMP + 2 H+ + (R)-4'-Phosphopantothenoyl-L-cysteine  (cytosol)
   Genes: MASE_RS00240

3. N-[(R)-4'-Phosphopantothenoyl]-L-cysteine carboxy-lyase, EC 4.1.1.36
   H+ + (R)-4'-Phosphopantothenoyl-L-cysteine -> CO2 + Phosphopantetheine  (cytosol)
   Genes: MASE_RS00240

4. ATP:pantetheine-4'-phosphate adenylyltransferase, EC 2.7.7.3
   ATP + Phosphopantetheine -> PPi + Dephospho-CoA  (cytosol)
   Genes: MASE_RS00290

5. ATP:dephospho-CoA 3'-phosphotransferase, EC 2.7.1.24
   ATP + Dephospho-CoA -> ADP + CoA + H+  (cytosol)
   Genes: MASE_RS14025

6. (R)-4'-Phosphopantothenate:L-cysteine ligase, EC 6.3.2.5, 6.3.2.51
   ATP + L-Cysteine + 4-phosphopantothenate -> PPi + AMP + 2 H+ + (R)-4'-Phosphopantothenoyl-L-cysteine  (cytosol)
   Genes: MASE_RS00240

7. ATP:pantothenate 4'-phosphotransferase, EC 2.7.1.33
   ATP + N-Pantothenoylcysteine -> ADP + H+ + (R)-4'-Phosphopantothenoyl-L-cysteine  (cytosol)
   Genes: MASE_RS16450

8. (R)-Pantoate:NADP+ 2-oxidoreductase, EC 1.1.1.169
   NADP + Pantoate <-> NADPH + H+ + 2-Dehydropantoate  (cytosol)
   Genes: MASE_RS19365 or (MASE_RS06095 and MASE_RS05445)

9. 5,10-Methylenetetrahydrofolate:3-methyl-2-oxobutanoate hydroxymethyltransferase, EC 2.1.2.11
   H2O + 3-Methyl-2-oxobutanoate + 5-10-Methylenetetrahydrofolate <-> Tetrahydrofolate + 2-Dehydropantoate  (cytosol)
   Genes: MASE_RS17330

10. ATP:pantothenate 4'-phosphotransferase, EC 2.7.1.33, 2.7.1.34
   ATP + Pantetheine -> ADP + H+ + Phosphopantetheine  (cytosol)
   Genes: MASE_RS16450

11. 2,3-Dihydroxy-3-methylbutanoate:NADP+ oxidoreductase (isomerizing), EC 1.1.1.86
   NADPH + H+ + ALCTT <-> NADP + 2,3-Dihydroxy-isovalerate  (cytosol)
   Genes: MASE_RS19365 or MASE_RS19365

12. 2,3-Dihydroxy-3-methylbutanoate hydro-lyase, EC 4.2.1.9
   2,3-Dihydroxy-isovalerate -> H2O + 3-Methyl-2-oxobutanoate  (cytosol)
   Genes: MASE_RS19345

13. [Acyl-carrier-protein] 4'-pantetheine-phosphohydrolase, EC 3.1.4.14
   H2O + ACP -> Phosphopantetheine + apo-ACP + H+  (cytosol)
   Genes: MASE_RS11605

14. CoA:apo-[acyl-carrier-protein] pantetheinephosphotransferase, EC 2.7.8.-, 2.7.8.7
   CoA + apo-ACP <-> Adenosine 3-5-bisphosphate + ACP + H+  (cytosol)
   Genes: MASE_RS03205

Genes: MASE_RS00240, MASE_RS19345, MASE_RS14025, MASE_RS00290, MASE_RS11605, MASE_RS03205, MASE_RS16450, MASE_RS19365, MASE_RS06095, MASE_RS05445, MASE_RS17330

Subsystem: Pantothenate and CoA biosynthesis